Glycolysis / Gluconeogenesis - Mycoplasma leachii 99/014/6
KEGG pathway mlh00010
Organism: Mycoplasma leachii 99/014/6 (Prokaryotes > Bacteria > Mycoplasmatota > Mycoplasma)
The steps and any description are KEGG's general ones. This genome's genes are matched to them by orthology.
Class: Metabolism > Carbohydrate metabolism

Glycolysis (Embden-Meyerhof pathway), glucose => pyruvate (module M00001, complete in this genome):
Step 1: alpha-D-Glucose => alpha-D-Glucose 6-phosphate. ATP + alpha-D-Glucose <=> ADP + alpha-D-Glucose 6-phosphate (R01786, EC 2.7.1.2). Catalysed by glucokinase: MLEA_001020.
Step 2: alpha-D-Glucose 6-phosphate <=> D-Fructose 6-phosphate (R13199, EC 5.3.1.9). Catalysed by glucose-6-phosphate isomerase: pgi (MLEA_002790).
Step 3: D-Fructose 6-phosphate => D-Fructose 1,6-bisphosphate. ATP + D-Fructose 6-phosphate <=> ADP + D-Fructose 1,6-bisphosphate (R00756, EC 2.7.1.11). Catalysed by 6-phosphofructokinase 1: pfk (MLEA_004720).
Step 4: D-Fructose 1,6-bisphosphate <=> Glycerone phosphate + D-Glyceraldehyde 3-phosphate (R01068, EC 4.1.2.13). Catalysed by fructose-bisphosphate aldolase, class II: fba (MLEA_003890).
Step 5: Glycerone phosphate <=> D-Glyceraldehyde 3-phosphate. D-Glyceraldehyde 3-phosphate <=> Glycerone phosphate (R01015, EC 5.3.1.1). Catalysed by triosephosphate isomerase (TIM): tpiA (MLEA_007400).
Step 6: D-Glyceraldehyde 3-phosphate <=> 3-Phospho-D-glyceroyl phosphate. D-Glyceraldehyde 3-phosphate + Orthophosphate + NAD+ <=> 3-Phospho-D-glyceroyl phosphate + NADH + H+ (R01061, EC 1.2.1.12). Catalysed by glyceraldehyde 3-phosphate dehydrogenase (phosphorylating): gap (MLEA_006090).
Step 7: 3-Phospho-D-glyceroyl phosphate <=> 3-Phospho-D-glycerate. ATP + 3-Phospho-D-glycerate <=> ADP + 3-Phospho-D-glyceroyl phosphate (R01512, EC 2.7.2.3). Catalysed by phosphoglycerate kinase: pgk (MLEA_006080).
Step 8: 3-Phospho-D-glycerate <=> 2-Phospho-D-glycerate. 2-Phospho-D-glycerate <=> 3-Phospho-D-glycerate (R01518, EC 5.4.2.12). Catalysed by 2,3-bisphosphoglycerate-independent phosphoglycerate mutase: gpmI (MLEA_007420).
Step 9: 2-Phospho-D-glycerate <=> Phosphoenolpyruvate. 2-Phospho-D-glycerate <=> Phosphoenolpyruvate + H2O (R00658, EC 4.2.1.11). Catalysed by enolase 1/2/3: eno (MLEA_004650).
Step 10: Phosphoenolpyruvate => Pyruvate. ATP + Pyruvate <=> ADP + Phosphoenolpyruvate (R00200, EC 2.7.1.40). Catalysed by pyruvate kinase: pyk (MLEA_004730).

Pyruvate oxidation, pyruvate => acetyl-CoA (module M00307, complete in this genome):
Step 1: Pyruvate + Thiamin diphosphate => 2-(alpha-Hydroxyethyl)thiamine diphosphate. Pyruvate + Thiamin diphosphate <=> 2-(alpha-Hydroxyethyl)thiamine diphosphate + CO2 (R00014, EC 1.2.4.1). Catalysed by pyruvate dehydrogenase E1 component subunit alpha: pdhA (MLEA_004780); pyruvate dehydrogenase E1 component subunit beta: pdhB (MLEA_004790).
Step 2: 2-(alpha-Hydroxyethyl)thiamine diphosphate + Enzyme N6-(lipoyl)lysine <=> [Dihydrolipoyllysine-residue acetyltransferase] S-acetyldihydrolipoyllysine + Thiamin diphosphate (R03270, EC 1.2.4.1). Catalysed by pyruvate dehydrogenase E1 component subunit alpha: pdhA; pyruvate dehydrogenase E1 component subunit beta: pdhB.
Step 3: [Dihydrolipoyllysine-residue acetyltransferase] S-acetyldihydrolipoyllysine <=> Acetyl-CoA + Enzyme N6-(dihydrolipoyl)lysine. Acetyl-CoA + Enzyme N6-(dihydrolipoyl)lysine <=> CoA + [Dihydrolipoyllysine-residue acetyltransferase] S-acetyldihydrolipoyllysine (R02569, EC 2.3.1.12). Catalysed by pyruvate dehydrogenase E2 component (dihydrolipoyllysine-residue acetyltransferase): pdhC (MLEA_004800).
Alternative to steps 1-3: Pyruvate => Acetyl-CoA. Pyruvate + CoA + NAD+ <=> Acetyl-CoA + CO2 + NADH + H+ (R00209, EC 1.2.1.104). Catalysed by pyruvate dehydrogenase E1 component subunit alpha: pdhA; pyruvate dehydrogenase E1 component subunit beta: pdhB; dihydrolipoyl dehydrogenase: MLEA_002430, pdhD (MLEA_004810); pyruvate dehydrogenase E2 component (dihydrolipoyllysine-residue acetyltransferase): pdhC.
Step 4: Enzyme N6-(dihydrolipoyl)lysine <=> Enzyme N6-(lipoyl)lysine. Enzyme N6-(dihydrolipoyl)lysine + NAD+ <=> Enzyme N6-(lipoyl)lysine + NADH + H+ (R07618, EC 1.8.1.4). Catalysed by dihydrolipoyl dehydrogenase: MLEA_002430, pdhD.

Further reactions:
beta-D-Glucose => beta-D-Glucose 6-phosphate. ATP + beta-D-Glucose <=> ADP + beta-D-Glucose 6-phosphate (R01600, EC 2.7.1.2). Catalysed by glucokinase: MLEA_001020.
alpha-D-Glucose 6-phosphate <=> beta-D-Glucose 6-phosphate (R02739, EC 5.3.1.9). Catalysed by glucose-6-phosphate isomerase: pgi.
alpha-D-Glucose 6-phosphate <=> beta-D-Fructose 6-phosphate (R02740, EC 5.3.1.9). Catalysed by glucose-6-phosphate isomerase: pgi.
D-Glyceraldehyde 3-phosphate => 3-Phospho-D-glycerate. D-Glyceraldehyde 3-phosphate + NADP+ + H2O <=> 3-Phospho-D-glycerate + NADPH + H+ (R01058, EC 1.2.1.9). Catalysed by glyceraldehyde-3-phosphate dehydrogenase (NADP+): MLEA_002750.
(S)-Lactate <=> Pyruvate. (S)-Lactate + NAD+ <=> Pyruvate + NADH + H+ (R00703, EC 1.1.1.27). Catalysed by L-lactate dehydrogenase: ldh (MLEA_002530).
D-Glucose 1-phosphate <=> alpha-D-Glucose 6-phosphate (R00959, EC 5.4.2.2). Catalysed by phosphoglucomutase: MLEA_007460.
D-Glucose => alpha-D-Glucose 6-phosphate. Protein N(pi)-phospho-L-histidine + D-Glucose <=> Protein histidine + alpha-D-Glucose 6-phosphate (R02738, EC 2.7.1.199). Catalysed by sugar PTS system EIIA component: crr (MLEA_004870); glucose PTS system EIICB or EIICBA component: ptsG (MLEA_001040); maltose/glucose PTS system EIICB component: MLEA_007860, MLEA_007800, MLEA_007810, MLEA_007870.
Salicin => Salicin 6-phosphate. Protein N(pi)-phospho-L-histidine + Salicin <=> Protein histidine + Salicin 6-phosphate (R04394, EC 2.7.1.-). Catalysed by sugar PTS system EIIA component: crr.
Salicin 6-phosphate => beta-D-Glucose 6-phosphate. Salicin 6-phosphate + H2O <=> Salicyl alcohol + beta-D-Glucose 6-phosphate (R05134, EC 3.2.1.86). Catalysed by 6-phospho-beta-glucosidase: MLEA_009100.
Arbutin => Arbutin 6-phosphate. Protein N(pi)-phospho-L-histidine + Arbutin <=> Protein histidine + Arbutin 6-phosphate (R05132, EC 2.7.1.-). Catalysed by sugar PTS system EIIA component: crr.
Arbutin 6-phosphate => beta-D-Glucose 6-phosphate. Arbutin 6-phosphate + H2O <=> Hydroquinone + beta-D-Glucose 6-phosphate (R05133, EC 3.2.1.86). Catalysed by 6-phospho-beta-glucosidase: MLEA_009100.

Modules complete in this genome:
Glycolysis, core module involving three-carbon compounds (M00002)
Glycolysis (Embden-Meyerhof pathway), glucose => pyruvate (M00001)
Pyruvate oxidation, pyruvate => acetyl-CoA (M00307)
